Sulfur metabolism in Bacteroides vulgatus dnLKV7
Subsystem of AGORA2 Bacteroides vulgatus dnLKV7, a genome-scale metabolic model of Bacteroides vulgatus dnLKV7, version 2.01. It holds 8 reactions and 13 genes.

reaction | equation | compartment | EC | gene rule | PMID
S-Alkyl-L-cysteine S-oxide alkyl-sulfenate-lyase | S-Alkyl-L-cysteine S-oxide ⇌ 2-aminoacrylic acid + Alkyl sulfenate | cytosol | - | C800_RS19835 or C800_RS10370 | -
thiol-containing-reductant:hydroperoxide oxidoreductase | 2 Aryl thiol + Hydroperoxide ⇌ H2O + alcohol + Oxidized thiol-containing reductant (R-S-S-R) | cytosol | - | WP_005846375.1 or WP_016271702.1 | -
2-mercaptoethanesulfonate,acetoacetate:NADP+ oxidoreductase | Acetoacetate + Coenzyme M + NADP+ ⇌ CO2 + NADPH + 2-(2-Oxopropylthio)ethanesulfonate | cytosol | - | WP_005839361.1 | -
S-Methyl-3-phospho-1-thio-D-glycerate phosphohydrolase | H2O + S-Methyl-3-phospho-1-thio-D-glycerate ⇌ H+ + S-Methyl-1-thio-D-glycerate + phosphate | cytosol | - | C800_RS13965 or WP_008667757.1 | -
Sulfate adenyltransferase | ATP + GTP + H2O + sulfate → 5-adenylyl sulfate(2-) + GDP + phosphate + Diphosphate | cytosol | 2.7.7.4 | C800_RS03425 and (WP_005840186.1 or C800_RS03420) | -
3-Phosphoadenylylsulfate:triglucosyl-1-O-alkyl-2-O-acylglycerol 6-sulfotransferase | alpha-D-Glucosyl-1,6-alpha-D-glucosyl-1,6-alpha-D-glucosyl-1,3-1-O- alkyl-2-O-acylglycerol + Phosphoadenosine phosphosulfate ⇌ 6-Sulfo-alpha-D-glucosyl-1,6-alpha-D-glucosyl-1,6-alpha-D-glucosyl- 1,3-1-O-alkyl-2-O-acylglycerol + H+ + adenosine 3,5-bismonophosphate(4-) | cytosol | - | WP_016271649.1 | -
Thioredoxin reductase (EC 1.8.1.9) | H+ + NADPH + Oxidized thioredoxin ⇌ NADP+ + Reduced thioredoxin | cytosol | 1.8.1.9 | C800_RS12825 | -
Thiosulfate thiol sulfurtransferase | 2 Reduced glutathione + thiosulfate(2-) ⇌ Oxidized glutathione + Hydrogen sulfide + Sulfite | cytosol | - | WP_005838864.1 | -

Genes: C800_RS19835, C800_RS10370, WP_005846375.1, WP_016271702.1, WP_005839361.1, C800_RS13965, WP_008667757.1, C800_RS03425, WP_005840186.1, C800_RS03420, WP_016271649.1, C800_RS12825, WP_005838864.1